Pathway: Thiamine metabolism - Rhizobium sp. BT03
KEGG pathway rhiz00730
Organism: Rhizobium sp. BT03 (Prokaryotes > Bacteria > Alphaproteobacteria > Rhizobium)
Projected from a reference pathway through KEGG orthologs, so not all of it need apply to this organism.
Only part of this genome's gene assignments is listed here.
Class: Metabolism > Metabolism of cofactors and vitamins

## Thiamine salvage pathway, HMP/HET => TMP (module M00899, complete in this genome)
1. 5-(2-Hydroxyethyl)-4-methylthiazole => 4-Methyl-5-(2-phosphooxyethyl)thiazole. ATP + 5-(2-Hydroxyethyl)-4-methylthiazole <=> ADP + 4-Methyl-5-(2-phosphooxyethyl)thiazole (R04448, EC 2.7.1.50). Catalysed by hydroxyethylthiazole kinase: thiM (QMO80_004974).
2. New starting compound: 4-Amino-5-hydroxymethyl-2-methylpyrimidine => 4-Amino-2-methyl-5-(phosphooxymethyl)pyrimidine. ATP + 4-Amino-5-hydroxymethyl-2-methylpyrimidine <=> ADP + 4-Amino-2-methyl-5-(phosphooxymethyl)pyrimidine (R03471, EC 2.7.1.49). Catalysed by hydroxymethylpyrimidine/phosphomethylpyrimidine kinase: thiD (QMO80_004972).
3. 4-Amino-2-methyl-5-(phosphooxymethyl)pyrimidine => 4-Amino-5-hydroxymethyl-2-methylpyrimidine diphosphate. ATP + 4-Amino-2-methyl-5-(phosphooxymethyl)pyrimidine <=> ADP + 4-Amino-5-hydroxymethyl-2-methylpyrimidine diphosphate (R04509, EC 2.7.4.7). Catalysed by hydroxymethylpyrimidine/phosphomethylpyrimidine kinase: thiD.
4. 4-Amino-5-hydroxymethyl-2-methylpyrimidine diphosphate + 4-Methyl-5-(2-phosphooxyethyl)thiazole => Thiamin monophosphate. Reaction R03223.

## Further reactions
- 1-Deoxy-D-xylulose 5-phosphate + Iminoglycine + Thiocarboxy-[sulfur-carrier protein] => 2-[(2R,5Z)-2-Carboxy-4-methylthiazol-5(2H)-ylidene]ethyl phosphate. 1-Deoxy-D-xylulose 5-phosphate + Iminoglycine + Thiocarboxy-[sulfur-carrier protein] <=> 2-[(2R,5Z)-2-Carboxy-4-methylthiazol-5(2H)-ylidene]ethyl phosphate + Sulfur-carrier protein + 2 H2O (R10247, EC 2.8.1.10). Catalysed by thiazole synthase: QMO80_006454.
- Aminoimidazole ribotide => 4-Amino-2-methyl-5-(phosphooxymethyl)pyrimidine. Aminoimidazole ribotide + S-Adenosyl-L-methionine <=> 4-Amino-2-methyl-5-(phosphooxymethyl)pyrimidine + 5'-Deoxyadenosine + L-Methionine + Formate + CO (R03472, EC 4.1.99.17). Catalysed by phosphomethylpyrimidine synthase: thiC (QMO80_006457).
- Thiamine => Thiamin diphosphate. ATP + Thiamine <=> AMP + Thiamin diphosphate (R00619, EC 2.7.6.2). Catalysed by thiamine pyrophosphokinase: QMO80_002764.
- D-Glyceraldehyde 3-phosphate + Pyruvate => 1-Deoxy-D-xylulose 5-phosphate. Pyruvate + D-Glyceraldehyde 3-phosphate <=> 1-Deoxy-D-xylulose 5-phosphate + CO2 (R05636, EC 2.2.1.7). Catalysed by 1-deoxy-D-xylulose-5-phosphate synthase: dxs (QMO80_001661).

## Modules complete in this genome
- Thiamine salvage pathway, HMP/HET => TMP (M00899)
